Bacillus subtilis subsp. subtilis str. 168 SEED model (ModelSEED/ProjectNotebooks): Thiamin biosynthesis
Organism: Bacillus subtilis subsp. subtilis str. 168
9 reactions and 10 genes.

1. glycine oxidase (rxn07295), EC 1.4.3.19
   Glycine => 3 H+ + Iminoglycine  (cytosol)
   Genes: peg.1168

2. 4-amino-5-hydroxymethyl-2-methylpyrimidine synthetase (rxn09997)
   H2O + AIR <=> 0.5 O2 + Phosphate + 2 H+ + Glycolaldehyde + Toxopyrimidine  (cytosol)
   Genes: peg.878

3. ATP:4-amino-5-hydroxymethyl-2-methylpyrimidine 5-phosphotransferase (rxn02484), EC 2.7.1.49
   ATP + Toxopyrimidine <=> ADP + 4-Amino-5-phosphomethyl-2-methylpyrimidine  (cytosol)
   Genes: (peg.1172) or (peg.3807)

4. ATP:4-amino-2-methyl-5-phosphomethylpyrimidine phosphotransferase (rxn03108), EC 2.7.4.7
   ATP + 4-Amino-5-phosphomethyl-2-methylpyrimidine <=> ADP + 4-Amino-2-methyl-5-diphosphomethylpyrimidine  (cytosol)
   Genes: (peg.1172) or (peg.3807)

5. 2-Methyl-4-amino-5-hydroxymethylpyrimidine-diphosphate:4-methyl-5- (rxn02305), EC 2.5.1.3
   H+ + 4-Methyl-5--2-phosphoethyl-thiazole + 4-Amino-2-methyl-5-diphosphomethylpyrimidine <=> PPi + Thiamine phosphate  (cytosol)
   Genes: (peg.1167) or (peg.3834)

6. ATP:thiamin-phosphate phosphotransferase (rxn00438), EC 2.7.4.16
   ATP + Thiamine phosphate <=> ADP + TPP  (cytosol)
   Genes: peg.590

7. ATP:thiamin pyrophosphotransferase (rxn00440), EC 2.7.6.2
   ATP + Thiamin <=> AMP + TPP  (cytosol)
   Genes: peg.1582

8. Thiamin hydrolase (rxn01537), EC 3.5.99.2
   H2O + Thiamin <=> H+ + Toxopyrimidine + 4-Methyl-5--2-hydroxyethyl-thiazole  (cytosol)
   Genes: peg.1166

9. ATP:4-methyl-5-(2-hydroxyethyl)-thiazole 2-phosphotransferase (rxn03075), EC 2.7.1.50
   ATP + 4-Methyl-5--2-hydroxyethyl-thiazole <=> ADP + 4-Methyl-5--2-phosphoethyl-thiazole  (cytosol)
   Genes: peg.3835

Genes: peg.1168, peg.878, peg.1172, peg.3807, peg.1166, peg.1582, peg.590, peg.1167, peg.3834, peg.3835